A KEGG organism pathway
Organism: Pseudonocardia sp. EC080610-09 (Prokaryotes > Bacteria > Actinomycetota > Pseudonocardia)
Genes are placed on KEGG's reference pathway by orthology. The organism may not use every step.

[Genes]
  rpsA (AD006_21715): 30S ribosomal protein S1 [K02945]
  AD006_26145: 30S ribosomal protein S2 [K02967]
  AD006_09410: 30S ribosomal protein S3 [K02982]
  AD006_09535: 30S ribosomal protein S4 [K02986]
  AD006_09465: 30S ribosomal protein S5 [K02988]
  AD006_05760: 30S ribosomal protein S6 [K02990]
  AD006_09360: 30S ribosomal protein S7 [K02992]
  AD006_09450: 30S ribosomal protein S8 [K02994]
  AD006_09630: 30S ribosomal protein S9 [K02996]
  AD006_09375: 30S ribosomal protein S10 [K02946]
  AD006_09530: 30S ribosomal protein S11 [K02948]
  AD006_09355: 30S ribosomal protein S12 [K02950]
  AD006_09525: 30S ribosomal protein S13 [K02952]
  AD006_09155: 30S ribosomal protein S14 [K02954]
  rpsN (AD006_09445): 30S ribosomal protein S14 [K02954]
  AD006_25815: 30S ribosomal protein S15 [K02956]
  AD006_26230: 30S ribosomal protein S16 [K02959]
  AD006_09425: 30S ribosomal protein S17 [K02961]
  AD006_09145: 30S ribosomal protein S18 [K02963]
  AD006_05770: 30S ribosomal protein S18 [K02963]
  AD006_09400: 30S ribosomal protein S19 [K02965]
  AD006_13640: 30S ribosomal protein S20 [K02968]
  AD006_09205: 50S ribosomal protein L1 [K02863]
  AD006_09395: 50S ribosomal protein L2 [K02886]
  AD006_09380: 50S ribosomal protein L3 [K02906]
  AD006_09385: 50S ribosomal protein L4 [K02926]
  AD006_09440: 50S ribosomal protein L5 [K02931]
  AD006_09455: 50S ribosomal protein L6 [K02933]
  AD006_09325: 50S ribosomal protein L7 [K02935]
  AD006_05775: 50S ribosomal protein L9 [K02939]
  AD006_09320: 50S ribosomal protein L10 [K02864]
  AD006_09200: 50S ribosomal protein L11 [K02867]
  AD006_09625: 50S ribosomal protein L13 [K02871]
  AD006_09430: 50S ribosomal protein L14 [K02874]
  AD006_09475: 50S ribosomal protein L15 [K02876]
  AD006_09415: 50S ribosomal protein L16 [K02878]
  AD006_09545: 50S ribosomal protein L17 [K02879]
  AD006_09460: 50S ribosomal protein L18 [K02881]
  rplS (AD006_26195): 50S ribosomal protein L19 [K02884]
  AD006_21535: 50S ribosomal protein L20 [K02887]
  AD006_13275: 50S ribosomal protein L21 [K02888]
  AD006_09405: 50S ribosomal protein L22 [K02890]
  AD006_09390: 50S ribosomal protein L23 [K02892]
  AD006_09435: 50S ribosomal protein L24 [K02895]
  AD006_01940: 50S ribosomal protein L25 [K02897]
  AD006_13280: 50S ribosomal protein L27 [K02899]
  AD006_26425: 50S ribosomal protein L28 [K02902]
  AD006_09150: 50S ribosomal protein L28 [K02902]
  AD006_09420: 50S ribosomal protein L29 [K02904]
  AD006_09470: 50S ribosomal protein L30 [K02907]
  AD006_15135: 50S ribosomal protein L31 [K02909]
  AD006_10870: 50S ribosomal protein L31 [K02909]
  AD006_26365: 50S ribosomal protein L32 [K02911]
  AD006_09130: 50S ribosomal protein L32 [K02911]
  AD006_09140: 50S ribosomal protein L33 [K02913]
  AD006_09170: 50S ribosomal protein L33 [K02913]
  AD006_21540: 50S ribosomal protein L35 [K02916]
  rpmJ (AD006_09520): 50S ribosomal protein L36 [K02919]
  AD006_03080: 16S ribosomal RNA [K01977]
  AD006_26615: 16S ribosomal RNA [K01977]
  AD006_21465: 16S ribosomal RNA [K01977]
  AD006_24555: 16S ribosomal RNA [K01977]
  AD006_03075: 23S ribosomal RNA [K01980]
  AD006_21460: 23S ribosomal RNA [K01980]
  AD006_24550: 23S ribosomal RNA [K01980]
  AD006_26610: 23S ribosomal RNA [K01980]
  AD006_03070: 5S ribosomal RNA [K01985]
  AD006_24545: 5S ribosomal RNA [K01985]
  AD006_21455: 5S ribosomal RNA [K01985]
  AD006_26605: 5S ribosomal RNA [K01985]

This pathway is Ribosome - Pseudonocardia sp. EC080610-09.
KEGG pathway pseq03010
Class: Genetic Information Processing > Translation
